methylaspartate cycle in an organism or community that the file does not name
Subsystem of Generated by homology with MetaCyc database (JunGeng/Microbiota-D3), a genome-scale metabolic model of an organism or community that the file does not name. It holds 5 reactions and 4 genes.

1. fumarase;fumarate hydratase;fumarase C;fumarase A;fumarase B (FUMHYDR-RXN), EC 4.2.1.2
   (S)-malate ⇌ fumarate + H2O  (system)
   Genes: WP_005354579.1

2. citrate hydro-lyase;citrate dehydratase;citrate hydro-lyase (cis-aconitate-forming);aconitase;aconitate hydratase;Cytoplasmic aconitate hydratase (ACONITATEDEHYDR-RXN)
   citrate ⇌ cis-aconitate + H2O  (system)
   Genes: WP_005353125.1

3. D-threo-isocitrate hydro-lyase (cis-aconitate-forming);aconitate hydratase;aconitase (ACONITATEHYDR-RXN)
   cis-aconitate + H2O ⇌ D-threo-isocitrate  (system)
   Genes: WP_005353125.1

4. isocitrate dehydrogenase;NADP-dependent isocitrate dehydrogenase;NADP+-dependent isocitrate dehydrogenase (ISOCITDEH-RXN), EC 1.1.1.42
   NADP+ + D-threo-isocitrate ⇌ 2-oxoglutarate + CO2 + NADPH  (system)
   Genes: WP_005353122.1

5. propionyl-CoA carboxylase;propionyl CoA carboxylase (PROPIONYL-COA-CARBOXY-RXN), EC 6.4.1.3
   ATP + hydrogencarbonate + propanoyl-CoA ⇌ ADP + (S)-methylmalonyl-CoA + H+ + phosphate  (system)
   Genes: WP_005358109.1

Genes: WP_005354579.1, WP_005353125.1, WP_005353122.1, WP_005358109.1